Methionine Metabolism in an organism or community that the file does not name
Subsystem of SRR9206446.asm1 (Gibbons-Lab/2021_microbiome_course_data), a genome-scale metabolic model of an organism or community that the file does not name. It holds 27 reactions and 19 genes.
The model file names no subsystems; reactions are grouped by the subsystem or pathway that their identifiers have in BiGG, VMH, KEGG or MetaCyc, so a group may be only a fragment of its pathway.

reaction | equation | compartment | EC | gene rule | PMID
Acireductone dioxygenase | 1,2-Dihydroxy-5-(methylthio)pent-1-en-3-one + O2 -> 4-Methylthio-2-oxobutanoate + Formate + H+ | cytosol | 1.13.11.54 | - | -
Methionine transaminase | 4-Methylthio-2-oxobutanoate + L-Glutamate <-> 2-Oxoglutarate + H+ + L-Methionine | cytosol | 2.6.1.5, 2.6.1.57 | k141_45_101 or k141_55_11 | -
Methionine adenosyltransferase | ATP + H2O + L-Methionine -> S-Adenosyl-L-methionine + Phosphate + Diphosphate | cytosol | 2.5.1.6 | k141_27_50 | -
Cytosine 5 methyltransferase | S-Adenosyl-L-methionine + Cytosine <-> 5-Methylcytosine + S-Adenosyl-L-homocysteine + H+ | cytosol | 2.1.1.37 | - | -
S-adenosylhomocysteine nucleosidase | S-Adenosyl-L-homocysteine + H2O -> Adenine + S-Ribosyl-L-homocysteine | cytosol | 3.2.2.9 | k141_57_11 | -
Adenosylhomocysteinase | S-Adenosyl-L-homocysteine + H2O <-> Adenosine + L-Homocysteine | cytosol | 3.3.1.1 | k141_122_38 | -
Cystathionine beta synthase | L-Homocysteine + L-Serine -> L-Cystathionine + H2O | cytosol | 4.2.1.22 | k141_11_7 or k141_68_48 | -
Cystathionine g lyase | L-Cystathionine + H2O -> 2-Oxobutanoate + L-Cysteine + Ammonium | cytosol | 4.4.1.1 | k141_33_22 or k141_90_29 | -
Metb1 (rev) | O Acetyl L homoserine + L-Cysteine <-> Acetate + L-Cystathionine + H+ | cytosol | 2.5.1.48 | k141_33_22 | -
HCYSS2 | Acetate + H+ + L-Homocysteine + Sulfite + Oxidized thioredoxin -> O Acetyl L homoserine + Reduced thioredoxin + Thiosulfate | cytosol | - | k141_33_22 | -
O acetylhomoserine  thiol  lyase | O Acetyl L homoserine + Methanethiol -> Acetate + H+ + L-Methionine | cytosol | 2.5.1.49 | k141_33_22 or (k141_68_48 and k141_90_29) | -
Methionine g lyase | H2O + L-Methionine -> 2-Oxobutanoate + Methanethiol + Ammonium | cytosol | 4.4.1.11 | k141_33_22 | -
Methionine oxidation (spontaneous) | Hydrogen peroxide + L-Methionine -> H2O + L-Methionine Sulfoxide | cytosol | - | none (spontaneous) | -
L-methionine-S-oxide reductase | L-Methionine Sulfoxide + Reduced thioredoxin -> H2O + L-Methionine + Oxidized thioredoxin | cytosol | 1.8.4.13, 1.8.4.14 | k141_33_130 or k141_52_13 or (k141_33_130 and k141_52_13) or (k141_33_130 and k141_68_7) or (k141_52_13 and k141_61_45) or (k141_61_45 and k141_68_7) | -
Methionine oxidation 2 (spontaneous) | Hydrogen peroxide + L-Methionine -> H2O + L-methionine-R-sulfoxide | cytosol | - | none (spontaneous) | -
L-methionine-R-sulfoxide reductase | L-methionine-R-sulfoxide + Reduced thioredoxin -> H2O + L-Methionine + Oxidized thioredoxin | cytosol | 1.8.4.14 | k141_33_130 or k141_52_13 or (k141_33_130 and k141_52_13) or (k141_33_130 and k141_68_7) or (k141_52_13 and k141_61_45) or (k141_61_45 and k141_68_7) | -
MS_1 | L-Homocysteine + 5 Methyltetrahydropteroyltri L glutamate C25H36N8O12 <-> Tetrahydropteroyltri L glutamate C24H34N8O12 + L-Methionine | cytosol | - | k141_75_70 | -
O acetylhomoserine  thiol  lyase | O Acetyl L homoserine + Hydrogen sulfide -> Acetate + H+ + L-Homocysteine | cytosol | 2.5.1.49 | k141_33_22 or k141_90_29 | -
Homocysteine S-methyltransferase | S-Adenosyl-L-methionine + L-Homocysteine -> S-Adenosyl-L-homocysteine + H+ + L-Methionine | cytosol | 2.1.1.10 | k141_57_17 or k141_61_85 | -
Methionine synthase | 5-Methyltetrahydrofolate + L-Homocysteine -> H+ + L-Methionine + 5,6,7,8-Tetrahydrofolate | cytosol | 2.1.1.13 | k141_61_85 | -
O succinylhomoserine lyase  H2S | Hydrogen sulfide + O-Succinyl-L-homoserine <-> L-Homocysteine + Succinate + H+ | cytosol | 2.5.1.-, 2.5.1.48 | k141_33_22 or k141_90_29 | -
O-succinylhomoserine lyase (H2S) | Hydrogen sulfide + O-Succinyl-L-homoserine <-> H+ + L-Homocysteine + Succinate | cytosol | 2.5.1.-, 2.5.1.48 | k141_33_22 | -
Cystathionine b-lyase | L-Cystathionine + H2O -> L-Homocysteine + Ammonium + Pyruvate | cytosol | 4.4.1.8 | k141_111_6 or k141_33_22 or k141_36_112 | -
O-succinylhomoserine lyase (L-cysteine) | L-Cysteine + O-Succinyl-L-homoserine -> L-Cystathionine + H+ + Succinate | cytosol | 2.5.1.48 | k141_33_22 or k141_90_29 | -
Homoserine O trans acetylase | Acetyl-CoA + L-Homoserine -> O Acetyl L homoserine + CoA | cytosol | 2.3.1.31 | k141_33_22 or k141_55_13 | -
Homoserine O-succinyltransferase | L-Homoserine + Succinyl-CoA -> CoA + O-Succinyl-L-homoserine | cytosol | 2.3.1.46 | k141_55_13 | -
O succinylhomoserine lyase  elimination   reversible | H2O + O-Succinyl-L-homoserine -> 2-Oxobutanoate + H+ + Ammonium + Succinate | cytosol | 2.5.1.48, 4.2.99.9 | k141_33_22 or k141_90_29 | -